# Metabolic pathways - Lysinibacillus macroides (part 1 of 7)
KEGG pathway lmac01100
Organism: Lysinibacillus macroides (Prokaryotes > Bacteria > Bacilli > Lysinibacillus)
The steps and any description are KEGG's general ones. This genome's genes are matched to them by orthology.
Class: Pathway map

Fatty acid biosynthesis, elongation (module M00083, complete in this genome)
Step 1: Acetyl-[acyl-carrier protein] + Malonyl-[acyl-carrier protein] <=> Acetoacetyl-[acp]. Acetyl-[acyl-carrier protein] + Malonyl-[acyl-carrier protein] <=> Acetoacetyl-[acp] + CO2 + Acyl-carrier protein (R04355, EC 2.3.1.179). Catalysed by 3-oxoacyl-[acyl-carrier-protein] synthase II: fabF (I6G82_07650), fabF (I6G82_14770).
Step 2: Acetoacetyl-[acp] <=> (3R)-3-Hydroxybutanoyl-[acyl-carrier protein]. (3R)-3-Hydroxybutanoyl-[acyl-carrier protein] + NADP+ <=> Acetoacetyl-[acp] + NADPH + H+ (R04533, EC 1.1.1.100). Catalysed by 3-oxoacyl-[acyl-carrier protein] reductase: I6G82_07570, fabG (I6G82_09145), I6G82_10695, I6G82_12985, fabG (I6G82_13505), I6G82_14170.
Step 3: (3R)-3-Hydroxybutanoyl-[acyl-carrier protein] <=> But-2-enoyl-[acyl-carrier protein]. (3R)-3-Hydroxybutanoyl-[acyl-carrier protein] <=> But-2-enoyl-[acyl-carrier protein] + H2O (R04428, EC 4.2.1.59). Catalysed by 3-hydroxyacyl-[acyl-carrier-protein] dehydratase: fabZ (I6G82_15480).
Step 4: But-2-enoyl-[acyl-carrier protein] <=> Butyryl-[acp]. Butyryl-[acp] + NAD+ <=> But-2-enoyl-[acyl-carrier protein] + NADH + H+ (R04429, EC 1.3.1.9). Catalysed by enoyl-[acyl-carrier protein] reductase I: I6G82_11295. Alternatively: Butyryl-[acp] + NADP+ <=> But-2-enoyl-[acyl-carrier protein] + NADPH + H+ (R04430, EC 1.3.1.10). Catalysed by enoyl-[acyl-carrier protein] reductase I: I6G82_11295.
Step 5: Butyryl-[acp] + Malonyl-[acyl-carrier protein] <=> 3-Oxohexanoyl-[acp]. Butyryl-[acp] + Malonyl-[acyl-carrier protein] <=> 3-Oxohexanoyl-[acp] + CO2 + Acyl-carrier protein (R04952, EC 2.3.1.179). Catalysed by 3-oxoacyl-[acyl-carrier-protein] synthase II: fabF.
Step 6: 3-Oxohexanoyl-[acp] <=> (3R)-3-Hydroxyhexanoyl-[acyl-carrier protein]. (3R)-3-Hydroxyhexanoyl-[acyl-carrier protein] + NADP+ <=> 3-Oxohexanoyl-[acp] + NADPH + H+ (R04953, EC 1.1.1.100). Catalysed by 3-oxoacyl-[acyl-carrier protein] reductase: I6G82_07570, fabG, I6G82_10695, I6G82_12985, I6G82_14170.
Step 7: (3R)-3-Hydroxyhexanoyl-[acyl-carrier protein] <=> trans-Hex-2-enoyl-[acp]. (3R)-3-Hydroxyhexanoyl-[acyl-carrier protein] <=> trans-Hex-2-enoyl-[acp] + H2O (R04954, EC 4.2.1.59). Catalysed by 3-hydroxyacyl-[acyl-carrier-protein] dehydratase: fabZ.
Step 8: trans-Hex-2-enoyl-[acp] <=> Hexanoyl-[acp]. Hexanoyl-[acp] + NAD+ <=> trans-Hex-2-enoyl-[acp] + NADH + H+ (R04955, EC 1.3.1.9). Catalysed by enoyl-[acyl-carrier protein] reductase I: I6G82_11295. Alternatively: Hexanoyl-[acp] + NADP+ <=> trans-Hex-2-enoyl-[acp] + NADPH + H+ (R04956, EC 1.3.1.10). Catalysed by enoyl-[acyl-carrier protein] reductase I: I6G82_11295.
Step 9: Hexanoyl-[acp] + Malonyl-[acyl-carrier protein] <=> 3-Oxooctanoyl-[acp]. Hexanoyl-[acp] + Malonyl-[acyl-carrier protein] <=> 3-Oxooctanoyl-[acp] + CO2 + Acyl-carrier protein (R04957, EC 2.3.1.179). Catalysed by 3-oxoacyl-[acyl-carrier-protein] synthase II: fabF.
Step 10: 3-Oxooctanoyl-[acp] <=> (3R)-3-Hydroxyoctanoyl-[acyl-carrier protein]. (3R)-3-Hydroxyoctanoyl-[acyl-carrier protein] + NADP+ <=> 3-Oxooctanoyl-[acp] + NADPH + H+ (R04536, EC 1.1.1.100). Catalysed by 3-oxoacyl-[acyl-carrier protein] reductase: I6G82_07570, fabG, I6G82_10695, I6G82_12985, I6G82_14170.
Step 11: (3R)-3-Hydroxyoctanoyl-[acyl-carrier protein] <=> trans-Oct-2-enoyl-[acp]. (3R)-3-Hydroxyoctanoyl-[acyl-carrier protein] <=> trans-Oct-2-enoyl-[acp] + H2O (R04537, EC 4.2.1.59). Catalysed by 3-hydroxyacyl-[acyl-carrier-protein] dehydratase: fabZ.
Step 12: trans-Oct-2-enoyl-[acp] <=> Octanoyl-[acp]. Octanoyl-[acp] + NAD+ <=> trans-Oct-2-enoyl-[acp] + NADH + H+ (R04958, EC 1.3.1.9). Catalysed by enoyl-[acyl-carrier protein] reductase I: I6G82_11295. Alternatively: Octanoyl-[acp] + NADP+ <=> trans-Oct-2-enoyl-[acp] + NADPH + H+ (R04959, EC 1.3.1.10). Catalysed by enoyl-[acyl-carrier protein] reductase I: I6G82_11295.
Step 13: Octanoyl-[acp] + Malonyl-[acyl-carrier protein] <=> 3-Oxodecanoyl-[acp]. Octanoyl-[acp] + Malonyl-[acyl-carrier protein] <=> 3-Oxodecanoyl-[acp] + CO2 + Acyl-carrier protein (R04960, EC 2.3.1.179). Catalysed by 3-oxoacyl-[acyl-carrier-protein] synthase II: fabF.
Step 14: 3-Oxodecanoyl-[acp] <=> (3R)-3-Hydroxydecanoyl-[acyl-carrier protein]. (3R)-3-Hydroxydecanoyl-[acyl-carrier protein] + NADP+ <=> 3-Oxodecanoyl-[acp] + NADPH (R04534, EC 1.1.1.100). Catalysed by 3-oxoacyl-[acyl-carrier protein] reductase: I6G82_07570, fabG, I6G82_10695, I6G82_12985, I6G82_14170.
Step 15: (3R)-3-Hydroxydecanoyl-[acyl-carrier protein] <=> trans-Dec-2-enoyl-[acp]. (3R)-3-Hydroxydecanoyl-[acyl-carrier protein] <=> trans-Dec-2-enoyl-[acp] + H2O (R04535, EC 4.2.1.59). Catalysed by 3-hydroxyacyl-[acyl-carrier-protein] dehydratase: fabZ.
Step 16: trans-Dec-2-enoyl-[acp] <=> Decanoyl-[acp]. Decanoyl-[acp] + NAD+ <=> trans-Dec-2-enoyl-[acp] + NADH + H+ (R04961, EC 1.3.1.9). Catalysed by enoyl-[acyl-carrier protein] reductase I: I6G82_11295. Alternatively: Decanoyl-[acp] + NADP+ <=> trans-Dec-2-enoyl-[acp] + NADPH + H+ (R04962, EC 1.3.1.10). Catalysed by enoyl-[acyl-carrier protein] reductase I: I6G82_11295.
Step 17: Decanoyl-[acp] + Malonyl-[acyl-carrier protein] <=> 3-Oxododecanoyl-[acp]. Decanoyl-[acp] + Malonyl-[acyl-carrier protein] <=> 3-Oxododecanoyl-[acp] + CO2 + Acyl-carrier protein (R04963, EC 2.3.1.179). Catalysed by 3-oxoacyl-[acyl-carrier-protein] synthase II: fabF.
Step 18: 3-Oxododecanoyl-[acp] <=> (3R)-3-Hydroxydodecanoyl-[acyl-carrier protein]. (3R)-3-Hydroxydodecanoyl-[acyl-carrier protein] + NADP+ <=> 3-Oxododecanoyl-[acp] + NADPH + H+ (R04964, EC 1.1.1.100). Catalysed by 3-oxoacyl-[acyl-carrier protein] reductase: I6G82_07570, fabG, I6G82_10695, I6G82_12985, I6G82_14170.
Step 19: (3R)-3-Hydroxydodecanoyl-[acyl-carrier protein] <=> trans-Dodec-2-enoyl-[acp]. (3R)-3-Hydroxydodecanoyl-[acyl-carrier protein] <=> trans-Dodec-2-enoyl-[acp] + H2O (R04965, EC 4.2.1.59). Catalysed by 3-hydroxyacyl-[acyl-carrier-protein] dehydratase: fabZ.
Step 20: trans-Dodec-2-enoyl-[acp] <=> Dodecanoyl-[acyl-carrier protein]. Dodecanoyl-[acyl-carrier protein] + NAD+ <=> trans-Dodec-2-enoyl-[acp] + NADH + H+ (R04724, EC 1.3.1.9). Catalysed by enoyl-[acyl-carrier protein] reductase I: I6G82_11295. Alternatively: Dodecanoyl-[acyl-carrier protein] + NADP+ <=> trans-Dodec-2-enoyl-[acp] + NADPH + H+ (R04725, EC 1.3.1.10). Catalysed by enoyl-[acyl-carrier protein] reductase I: I6G82_11295.
Step 21: Dodecanoyl-[acyl-carrier protein] + Malonyl-[acyl-carrier protein] <=> 3-Oxotetradecanoyl-[acp]. Dodecanoyl-[acyl-carrier protein] + Malonyl-[acyl-carrier protein] <=> 3-Oxotetradecanoyl-[acp] + CO2 + Acyl-carrier protein (R04726, EC 2.3.1.179). Catalysed by 3-oxoacyl-[acyl-carrier-protein] synthase II: fabF.
Step 22: 3-Oxotetradecanoyl-[acp] <=> (3R)-3-Hydroxytetradecanoyl-[acyl-carrier protein]. (3R)-3-Hydroxytetradecanoyl-[acyl-carrier protein] + NADP+ <=> 3-Oxotetradecanoyl-[acp] + NADPH + H+ (R04566, EC 1.1.1.100). Catalysed by 3-oxoacyl-[acyl-carrier protein] reductase: I6G82_07570, fabG, I6G82_10695, I6G82_12985, I6G82_14170.
Step 23: (3R)-3-Hydroxytetradecanoyl-[acyl-carrier protein] <=> trans-Tetradec-2-enoyl-[acp]. (3R)-3-Hydroxytetradecanoyl-[acyl-carrier protein] <=> trans-Tetradec-2-enoyl-[acp] + H2O (R04568, EC 4.2.1.59). Catalysed by 3-hydroxyacyl-[acyl-carrier-protein] dehydratase: fabZ.
Step 24: trans-Tetradec-2-enoyl-[acp] <=> Tetradecanoyl-[acp]. Tetradecanoyl-[acp] + NAD+ <=> trans-Tetradec-2-enoyl-[acp] + NADH + H+ (R04966, EC 1.3.1.9). Catalysed by enoyl-[acyl-carrier protein] reductase I: I6G82_11295. Alternatively: Tetradecanoyl-[acp] + NADP+ <=> trans-Tetradec-2-enoyl-[acp] + NADPH + H+ (R04967, EC 1.3.1.10). Catalysed by enoyl-[acyl-carrier protein] reductase I: I6G82_11295.
Step 25: Tetradecanoyl-[acp] + Malonyl-[acyl-carrier protein] <=> 3-Oxohexadecanoyl-[acp]. Tetradecanoyl-[acp] + Malonyl-[acyl-carrier protein] <=> 3-Oxohexadecanoyl-[acp] + CO2 + Acyl-carrier protein (R04968, EC 2.3.1.179). Catalysed by 3-oxoacyl-[acyl-carrier-protein] synthase II: fabF.
Step 26: 3-Oxohexadecanoyl-[acp] <=> (3R)-3-Hydroxypalmitoyl-[acyl-carrier protein]. (3R)-3-Hydroxypalmitoyl-[acyl-carrier protein] + NADP+ <=> 3-Oxohexadecanoyl-[acp] + NADPH + H+ (R04543, EC 1.1.1.100). Catalysed by 3-oxoacyl-[acyl-carrier protein] reductase: I6G82_07570, fabG, I6G82_10695, I6G82_12985, I6G82_14170.
Step 27: (3R)-3-Hydroxypalmitoyl-[acyl-carrier protein] <=> trans-Hexadec-2-enoyl-[acp]. (3R)-3-Hydroxypalmitoyl-[acyl-carrier protein] <=> trans-Hexadec-2-enoyl-[acp] + H2O (R04544, EC 4.2.1.59). Catalysed by 3-hydroxyacyl-[acyl-carrier-protein] dehydratase: fabZ.
Step 28: trans-Hexadec-2-enoyl-[acp] <=> Hexadecanoyl-[acp]. Hexadecanoyl-[acp] + NAD+ <=> trans-Hexadec-2-enoyl-[acp] + NADH + H+ (R04969, EC 1.3.1.9). Catalysed by enoyl-[acyl-carrier protein] reductase I: I6G82_11295. Alternatively: Hexadecanoyl-[acp] + NADP+ <=> trans-Hexadec-2-enoyl-[acp] + NADPH + H+ (R04970, EC 1.3.1.10). Catalysed by enoyl-[acyl-carrier protein] reductase I: I6G82_11295.

beta-Oxidation (module M00087, complete in this genome)
Step 1: Palmitoyl-CoA <=> trans-Hexadec-2-enoyl-CoA. Palmitoyl-CoA + FAD <=> trans-Hexadec-2-enoyl-CoA + FADH2 (R01279, EC 1.3.8.7). Catalysed by acyl-CoA dehydrogenase: I6G82_16480.
Step 2: trans-Hexadec-2-enoyl-CoA <=> (S)-3-Hydroxyhexadecanoyl-CoA. (S)-3-Hydroxyhexadecanoyl-CoA <=> trans-Hexadec-2-enoyl-CoA + H2O (R04738, EC 4.2.1.17). Catalysed by enoyl-CoA hydratase: I6G82_03390.
Step 3: (S)-3-Hydroxyhexadecanoyl-CoA <=> 3-Oxopalmitoyl-CoA. (S)-3-Hydroxyhexadecanoyl-CoA + NAD+ <=> 3-Oxopalmitoyl-CoA + NADH + H+ (R04737, EC 1.1.1.35). Catalysed by 3-hydroxyacyl-CoA dehydrogenase: I6G82_00975.
Step 4: 3-Oxopalmitoyl-CoA <=> Tetradecanoyl-CoA + Acetyl-CoA. Tetradecanoyl-CoA + Acetyl-CoA <=> CoA + 3-Oxopalmitoyl-CoA (R03991, EC 2.3.1.16). Catalysed by acetyl-CoA acyltransferase: I6G82_00980, I6G82_11015.
Step 5: Tetradecanoyl-CoA <=> trans-Tetradec-2-enoyl-CoA. Tetradecanoyl-CoA + FAD <=> trans-Tetradec-2-enoyl-CoA + FADH2 (R03990, EC 1.3.8.7). Catalysed by acyl-CoA dehydrogenase: I6G82_16480.
Step 6: trans-Tetradec-2-enoyl-CoA <=> (S)-3-Hydroxytetradecanoyl-CoA. (S)-3-Hydroxytetradecanoyl-CoA <=> trans-Tetradec-2-enoyl-CoA + H2O (R04740, EC 4.2.1.17). Catalysed by enoyl-CoA hydratase: I6G82_03390.
Step 7: (S)-3-Hydroxytetradecanoyl-CoA <=> 3-Oxotetradecanoyl-CoA. (S)-3-Hydroxytetradecanoyl-CoA + NAD+ <=> 3-Oxotetradecanoyl-CoA + NADH (R04739, EC 1.1.1.35). Catalysed by 3-hydroxyacyl-CoA dehydrogenase: I6G82_00975.
Step 8: 3-Oxotetradecanoyl-CoA <=> Lauroyl-CoA + Acetyl-CoA. Lauroyl-CoA + Acetyl-CoA <=> CoA + 3-Oxotetradecanoyl-CoA (R03858, EC 2.3.1.16). Catalysed by acetyl-CoA acyltransferase: I6G82_00980, I6G82_11015.
Step 9: Lauroyl-CoA <=> 2-trans-Dodecenoyl-CoA. Lauroyl-CoA + FAD <=> 2-trans-Dodecenoyl-CoA + FADH2 (R03857, EC 1.3.8.7). Catalysed by acyl-CoA dehydrogenase: I6G82_16480.
Step 10: 2-trans-Dodecenoyl-CoA <=> (S)-3-Hydroxydodecanoyl-CoA. (S)-3-Hydroxydodecanoyl-CoA <=> 2-trans-Dodecenoyl-CoA + H2O (R04170, EC 4.2.1.17). Catalysed by enoyl-CoA hydratase: I6G82_03390.
Step 11: (S)-3-Hydroxydodecanoyl-CoA <=> 3-Oxododecanoyl-CoA. (S)-3-Hydroxydodecanoyl-CoA + NAD+ <=> 3-Oxododecanoyl-CoA + NADH + H+ (R04741, EC 1.1.1.35). Catalysed by 3-hydroxyacyl-CoA dehydrogenase: I6G82_00975.
Step 12: 3-Oxododecanoyl-CoA <=> Decanoyl-CoA + Acetyl-CoA. Decanoyl-CoA + Acetyl-CoA <=> CoA + 3-Oxododecanoyl-CoA (R04742, EC 2.3.1.16). Catalysed by acetyl-CoA acyltransferase: I6G82_00980, I6G82_11015.
Step 13: Decanoyl-CoA <=> trans-Dec-2-enoyl-CoA. Decanoyl-CoA + FAD <=> trans-Dec-2-enoyl-CoA + FADH2 (R04754, EC 1.3.8.7). Catalysed by acyl-CoA dehydrogenase: I6G82_16480.
Step 14: trans-Dec-2-enoyl-CoA <=> (S)-Hydroxydecanoyl-CoA. (S)-Hydroxydecanoyl-CoA <=> trans-Dec-2-enoyl-CoA + H2O (R04744, EC 4.2.1.17). Catalysed by enoyl-CoA hydratase: I6G82_03390.
Step 15: (S)-Hydroxydecanoyl-CoA <=> 3-Oxodecanoyl-CoA. (S)-Hydroxydecanoyl-CoA + NAD+ <=> 3-Oxodecanoyl-CoA + NADH + H+ (R04743, EC 1.1.1.35). Catalysed by 3-hydroxyacyl-CoA dehydrogenase: I6G82_00975.
Step 16: 3-Oxodecanoyl-CoA <=> Octanoyl-CoA + Acetyl-CoA. Octanoyl-CoA + Acetyl-CoA <=> CoA + 3-Oxodecanoyl-CoA (R03778, EC 2.3.1.16). Catalysed by acetyl-CoA acyltransferase: I6G82_00980, I6G82_11015.
Step 17: Octanoyl-CoA <=> trans-Oct-2-enoyl-CoA. Octanoyl-CoA + FAD <=> trans-Oct-2-enoyl-CoA + FADH2 (R03777, EC 1.3.8.7). Catalysed by acyl-CoA dehydrogenase: I6G82_16480.
Step 18: trans-Oct-2-enoyl-CoA <=> (S)-3-Hydroxyoctanoyl-CoA. (S)-3-Hydroxyoctanoyl-CoA <=> trans-Oct-2-enoyl-CoA + H2O (R04746, EC 4.2.1.17). Catalysed by enoyl-CoA hydratase: I6G82_03390.
Step 19: (S)-3-Hydroxyoctanoyl-CoA <=> 3-Oxooctanoyl-CoA. (S)-3-Hydroxyoctanoyl-CoA + NAD+ <=> 3-Oxooctanoyl-CoA + NADH + H+ (R04745, EC 1.1.1.35). Catalysed by 3-hydroxyacyl-CoA dehydrogenase: I6G82_00975.
Step 20: 3-Oxooctanoyl-CoA <=> Hexanoyl-CoA + Acetyl-CoA. Hexanoyl-CoA + Acetyl-CoA <=> CoA + 3-Oxooctanoyl-CoA (R04747, EC 2.3.1.16). Catalysed by acetyl-CoA acyltransferase: I6G82_00980, I6G82_11015.
Step 21: Hexanoyl-CoA <=> trans-Hex-2-enoyl-CoA. Hexanoyl-CoA + FAD <=> trans-Hex-2-enoyl-CoA + FADH2 (R04751, EC 1.3.8.1, 1.3.8.7). Catalysed by butyryl-CoA dehydrogenase: I6G82_15735; acyl-CoA dehydrogenase: I6G82_16480.
Step 22: trans-Hex-2-enoyl-CoA <=> (S)-Hydroxyhexanoyl-CoA. Reaction R04749. No gene is listed for this step.
Step 23: (S)-Hydroxyhexanoyl-CoA <=> 3-Oxohexanoyl-CoA. (S)-Hydroxyhexanoyl-CoA + NAD+ <=> 3-Oxohexanoyl-CoA + NADH + H+ (R04748, EC 1.1.1.35). Catalysed by 3-hydroxyacyl-CoA dehydrogenase: I6G82_00975.
Step 24: 3-Oxohexanoyl-CoA <=> Butanoyl-CoA + Acetyl-CoA. Acetyl-CoA + Butanoyl-CoA <=> CoA + 3-Oxohexanoyl-CoA (R01177, EC 2.3.1.16, 2.3.1.9). Catalysed by acetyl-CoA C-acetyltransferase: I6G82_05345, I6G82_12275, I6G82_15750, I6G82_16810; acetyl-CoA acyltransferase: I6G82_00980, I6G82_11015.
Step 25: Butanoyl-CoA <=> Crotonoyl-CoA. Butanoyl-CoA + FAD <=> FADH2 + Crotonoyl-CoA (R01175, EC 1.3.8.1, 1.3.8.7). Catalysed by butyryl-CoA dehydrogenase: I6G82_15735; acyl-CoA dehydrogenase: I6G82_16480.
Step 26: Crotonoyl-CoA <=> (S)-3-Hydroxybutanoyl-CoA. (S)-3-Hydroxybutanoyl-CoA <=> Crotonoyl-CoA + H2O (R03026, EC 4.2.1.150, 4.2.1.17). Catalysed by short-chain-enoyl-CoA hydratase: I6G82_16190; enoyl-CoA hydratase: I6G82_03390.
Step 27: (S)-3-Hydroxybutanoyl-CoA <=> Acetoacetyl-CoA. (S)-3-Hydroxybutanoyl-CoA + NAD+ <=> Acetoacetyl-CoA + NADH + H+ (R01975, EC 1.1.1.35). Catalysed by 3-hydroxyacyl-CoA dehydrogenase: I6G82_00975.
Step 28: Acetoacetyl-CoA <=> Acetyl-CoA. 2 Acetyl-CoA <=> CoA + Acetoacetyl-CoA (R00238, EC 2.3.1.16, 2.3.1.9). Catalysed by acetyl-CoA C-acetyltransferase: I6G82_05345, I6G82_12275, I6G82_15750, I6G82_16810; acetyl-CoA acyltransferase: I6G82_00980, I6G82_11015.

Citrate cycle (TCA cycle, Krebs cycle) (module M00009, complete in this genome)
Step 1: Acetyl-CoA + Oxaloacetate <=> Citrate. Citrate + CoA <=> Acetyl-CoA + H2O + Oxaloacetate (R00351, EC 2.3.3.1, 2.3.3.5). Catalysed by citrate synthase: citZ (I6G82_03105).
Step 2: Citrate <=> Isocitrate. Citrate <=> cis-Aconitate + H2O (R01325, EC 4.2.1.3). Catalysed by aconitate hydratase: acnA (I6G82_08170). Then: Isocitrate <=> cis-Aconitate + H2O (R01900, EC 4.2.1.3). Catalysed by aconitate hydratase: acnA. Alternatively: Citrate <=> Isocitrate (R01324, EC 4.2.1.3). Catalysed by aconitate hydratase: acnA.
Step 3: Isocitrate <=> 2-Oxoglutarate. Isocitrate + NADP+ <=> Oxalosuccinate + NADPH + H+ (R01899, EC 1.1.1.42). Catalysed by isocitrate dehydrogenase: icd (I6G82_03110). Then: Oxalosuccinate <=> 2-Oxoglutarate + CO2 (R00268, EC 1.1.1.42). Catalysed by isocitrate dehydrogenase: icd. Alternatively: Isocitrate + NADP+ <=> 2-Oxoglutarate + CO2 + NADPH + H+ (R00267, EC 1.1.1.42). Catalysed by isocitrate dehydrogenase: icd.
Step 4: 2-Oxoglutarate + Enzyme N6-(lipoyl)lysine => [Dihydrolipoyllysine-residue succinyltransferase] S-succinyldihydrolipoyllysine. 2-Oxoglutarate + Thiamin diphosphate <=> 3-Carboxy-1-hydroxypropyl-ThPP + CO2 (R00621, EC 1.2.4.2). Catalysed by 2-oxoglutarate dehydrogenase E1 component: I6G82_07545. Then: 3-Carboxy-1-hydroxypropyl-ThPP + Enzyme N6-(lipoyl)lysine <=> [Dihydrolipoyllysine-residue succinyltransferase] S-succinyldihydrolipoyllysine + Thiamin diphosphate (R03316, EC 1.2.4.2). Catalysed by 2-oxoglutarate dehydrogenase E1 component: I6G82_07545. Alternatively: 2-Oxoglutarate + Enzyme N6-(lipoyl)lysine <=> [Dihydrolipoyllysine-residue succinyltransferase] S-succinyldihydrolipoyllysine + CO2 (R01700, EC 1.2.4.2). Catalysed by 2-oxoglutarate dehydrogenase E1 component: I6G82_07545.
Step 5: [Dihydrolipoyllysine-residue succinyltransferase] S-succinyldihydrolipoyllysine => Succinyl-CoA + Enzyme N6-(dihydrolipoyl)lysine. Succinyl-CoA + Enzyme N6-(dihydrolipoyl)lysine <=> CoA + [Dihydrolipoyllysine-residue succinyltransferase] S-succinyldihydrolipoyllysine (R02570, EC 2.3.1.61). Catalysed by 2-oxoglutarate dehydrogenase E2 component (dihydrolipoamide succinyltransferase): odhB (I6G82_07550).
Step 6: Enzyme N6-(dihydrolipoyl)lysine <=> Enzyme N6-(lipoyl)lysine. Enzyme N6-(dihydrolipoyl)lysine + NAD+ <=> Enzyme N6-(lipoyl)lysine + NADH + H+ (R07618, EC 1.8.1.4). Catalysed by dihydrolipoyl dehydrogenase: lpdA (I6G82_05560), lpdA (I6G82_14215).
- Alternative to steps 4-5: 2-Oxoglutarate <=> Succinyl-CoA. 2 Reduced ferredoxin + Succinyl-CoA + CO2 + 2 H+ <=> 2 Oxidized ferredoxin + 2-Oxoglutarate + CoA (R01197, EC 1.2.7.11, 1.2.7.3). Catalysed by 2-oxoglutarate/2-oxoacid ferredoxin oxidoreductase subunit alpha: I6G82_12935; 2-oxoglutarate/2-oxoacid ferredoxin oxidoreductase subunit beta: I6G82_12930.
Step 7: Succinyl-CoA <=> Succinate. ATP + Succinate + CoA <=> ADP + Orthophosphate + Succinyl-CoA (R00405, EC 6.2.1.5). Catalysed by succinyl-CoA synthetase alpha subunit: sucD (I6G82_13415); succinyl-CoA synthetase beta subunit: sucC (I6G82_13420). Alternatively: Succinyl-CoA + Acetate <=> Acetyl-CoA + Succinate (R10343, EC 2.8.3.18). Catalysed by succinyl-CoA:acetate CoA-transferase: I6G82_00450, I6G82_21610.
Step 8: Succinate <=> Fumarate. Quinone + Succinate <=> Hydroquinone + Fumarate (R02164, EC 1.3.5.1). Catalysed by succinate dehydrogenase flavoprotein subunit: sdhA (I6G82_03430); succinate dehydrogenase iron-sulfur subunit: sdhB (I6G82_03435); succinate dehydrogenase cytochrome b subunit: I6G82_03425.
Step 9: Fumarate <=> (S)-Malate. (S)-Malate <=> Fumarate + H2O (R01082, EC 4.2.1.2). Catalysed by fumarate hydratase, class I: I6G82_23330; fumarate hydratase, class II: fumC (I6G82_09080).
Step 10: (S)-Malate <=> Oxaloacetate. (S)-Malate + NAD+ <=> Oxaloacetate + NADH + H+ (R00342, EC 1.1.1.37). Catalysed by malate dehydrogenase: mdh (I6G82_03115), mdh (I6G82_09120), mdh (I6G82_10415). Alternatively: (S)-Malate + Quinone <=> Oxaloacetate + Hydroquinone (R00361, EC 1.1.5.4). Catalysed by malate dehydrogenase (quinone): I6G82_19290.

Tetrahydrofolate biosynthesis, GTP => THF (module M00126, complete in this genome)
Step 1: GTP <=> Formamidopyrimidine nucleoside triphosphate. GTP + H2O <=> Formamidopyrimidine nucleoside triphosphate (R00428, EC 3.5.4.16). Catalysed by GTP cyclohydrolase IA: folE (I6G82_11125); GTP cyclohydrolase IB: I6G82_11710.
Step 2: Formamidopyrimidine nucleoside triphosphate <=> 2,5-Diaminopyrimidine nucleoside triphosphate. Formamidopyrimidine nucleoside triphosphate + H2O <=> 2,5-Diaminopyrimidine nucleoside triphosphate + Formate (R05046, EC 3.5.4.16). Catalysed by GTP cyclohydrolase IA: folE; GTP cyclohydrolase IB: I6G82_11710.
Step 3: 2,5-Diaminopyrimidine nucleoside triphosphate <=> 2,5-Diamino-6-(5'-triphosphoryl-3',4'-trihydroxy-2'-oxopentyl)-amino-4-oxopyrimidine (R05048, EC 3.5.4.16). Catalysed by GTP cyclohydrolase IA: folE; GTP cyclohydrolase IB: I6G82_11710.
Step 4: 2,5-Diamino-6-(5'-triphosphoryl-3',4'-trihydroxy-2'-oxopentyl)-amino-4-oxopyrimidine <=> 7,8-Dihydroneopterin 3'-triphosphate. 7,8-Dihydroneopterin 3'-triphosphate + H2O <=> 2,5-Diamino-6-(5'-triphosphoryl-3',4'-trihydroxy-2'-oxopentyl)-amino-4-oxopyrimidine (R04639, EC 3.5.4.16). Catalysed by GTP cyclohydrolase IA: folE; GTP cyclohydrolase IB: I6G82_11710.
Step 5: 7,8-Dihydroneopterin 3'-triphosphate <=> Dihydroneopterin phosphate. Reaction R04638. No gene is listed for this step.
Step 6: Dihydroneopterin phosphate <=> 7,8-Dihydroneopterin. Reaction R04621. No gene is listed for this step.
- Alternative to steps 5-6: 7,8-Dihydroneopterin 3'-triphosphate <=> 7,8-Dihydroneopterin. 7,8-Dihydroneopterin 3'-triphosphate + 3 H2O <=> 7,8-Dihydroneopterin + 3 Orthophosphate (R04620, EC 3.1.3.1). Catalysed by alkaline phosphatase: I6G82_00750.
Step 7: 7,8-Dihydroneopterin <=> 6-(Hydroxymethyl)-7,8-dihydropterin. 7,8-Dihydroneopterin <=> Glycolaldehyde + 6-(Hydroxymethyl)-7,8-dihydropterin (R03504, EC 4.1.2.25). Catalysed by 7,8-dihydroneopterin aldolase/epimerase/oxygenase: folB (I6G82_18230).
Step 8: 6-(Hydroxymethyl)-7,8-dihydropterin <=> 6-Hydroxymethyl-7,8-dihydropterin diphosphate. ATP + 6-(Hydroxymethyl)-7,8-dihydropterin <=> AMP + 6-Hydroxymethyl-7,8-dihydropterin diphosphate (R03503, EC 2.7.6.3). Catalysed by 2-amino-4-hydroxy-6-hydroxymethyldihydropteridine diphosphokinase: folK (I6G82_18225).
Step 9: From the product of step 7: 6-(Hydroxymethyl)-7,8-dihydropterin <=> Dihydropteroate. 6-(Hydroxymethyl)-7,8-dihydropterin + 4-Aminobenzoate <=> Dihydropteroate + H2O (R03066, EC 2.5.1.15). Catalysed by dihydropteroate synthase: folP (I6G82_18235).
Step 10: From the product of step 8: 6-Hydroxymethyl-7,8-dihydropterin diphosphate <=> Dihydropteroate. 6-Hydroxymethyl-7,8-dihydropterin diphosphate + 4-Aminobenzoate <=> Diphosphate + Dihydropteroate (R03067, EC 2.5.1.15). Catalysed by dihydropteroate synthase: folP.
Step 11: Dihydropteroate <=> Dihydrofolate. ATP + Dihydropteroate + L-Glutamate <=> ADP + Orthophosphate + Dihydrofolate (R02237, EC 6.3.2.12, 6.3.2.17). Catalysed by dihydrofolate synthase / folylpolyglutamate synthase: I6G82_03825, I6G82_03830.
Step 12: Dihydrofolate <=> Tetrahydrofolate. Tetrahydrofolate + NAD+ <=> Dihydrofolate + NADH + H+ (R00936, EC 1.5.1.3). Catalysed by dihydrofolate reductase: I6G82_07270. Alternatively: Tetrahydrofolate + NADP+ <=> Dihydrofolate + NADPH + H+ (R00939, EC 1.5.1.3). Catalysed by dihydrofolate reductase: I6G82_07270.

De novo purine biosynthesis, PRPP + glutamine => IMP (module M00048, complete in this genome)
Step 1: 5-Phospho-alpha-D-ribose 1-diphosphate + L-Glutamine <=> 5-Phosphoribosylamine. 5-Phosphoribosylamine + Diphosphate + L-Glutamate <=> L-Glutamine + 5-Phospho-alpha-D-ribose 1-diphosphate + H2O (R01072, EC 2.4.2.14). Catalysed by amidophosphoribosyltransferase: I6G82_22425.
Step 2: 5-Phosphoribosylamine <=> 5'-Phosphoribosylglycinamide. ATP + 5-Phosphoribosylamine + Glycine <=> ADP + Orthophosphate + 5'-Phosphoribosylglycinamide (R04144, EC 6.3.4.13). Catalysed by phosphoribosylamine---glycine ligase: purD (I6G82_22445).
Step 3: 5'-Phosphoribosylglycinamide <=> 5'-Phosphoribosyl-N-formylglycinamide. 10-Formyltetrahydrofolate + 5'-Phosphoribosylglycinamide <=> Tetrahydrofolate + 5'-Phosphoribosyl-N-formylglycinamide (R04325, EC 2.1.2.2). Catalysed by phosphoribosylglycinamide formyltransferase 1: purN (I6G82_22435).
Step 4: 5'-Phosphoribosyl-N-formylglycinamide <=> 2-(Formamido)-N1-(5'-phosphoribosyl)acetamidine. ATP + 5'-Phosphoribosyl-N-formylglycinamide + L-Glutamine + H2O <=> ADP + Orthophosphate + 2-(Formamido)-N1-(5'-phosphoribosyl)acetamidine + L-Glutamate (R04463, EC 6.3.5.3). Catalysed by phosphoribosylformylglycinamidine synthase subunit PurS: purS (I6G82_22410); phosphoribosylformylglycinamidine synthase subunit PurQ / glutaminase: purQ (I6G82_22415); phosphoribosylformylglycinamidine synthase subunit PurL: purL (I6G82_22420).
Step 5: 2-(Formamido)-N1-(5'-phosphoribosyl)acetamidine <=> Aminoimidazole ribotide. ATP + 2-(Formamido)-N1-(5'-phosphoribosyl)acetamidine <=> ADP + Orthophosphate + Aminoimidazole ribotide (R04208, EC 6.3.3.1). Catalysed by phosphoribosylformylglycinamidine cyclo-ligase: I6G82_22430.
Step 6: Aminoimidazole ribotide <=> 5-Carboxyamino-1-(5-phospho-D-ribosyl)imidazole. ATP + Aminoimidazole ribotide + HCO3- <=> ADP + Orthophosphate + 5-Carboxyamino-1-(5-phospho-D-ribosyl)imidazole (R07404, EC 6.3.4.18). Catalysed by 5-(carboxyamino)imidazole ribonucleotide synthase: purK (I6G82_22395).
Step 7: 5-Carboxyamino-1-(5-phospho-D-ribosyl)imidazole <=> 1-(5-Phospho-D-ribosyl)-5-amino-4-imidazolecarboxylate (R07405, EC 5.4.99.18). Catalysed by 5-(carboxyamino)imidazole ribonucleotide mutase: purE (I6G82_22390).
Step 8: 1-(5-Phospho-D-ribosyl)-5-amino-4-imidazolecarboxylate <=> 1-(5'-Phosphoribosyl)-5-amino-4-(N-succinocarboxamide)-imidazole. ATP + 1-(5-Phospho-D-ribosyl)-5-amino-4-imidazolecarboxylate + L-Aspartate <=> ADP + Orthophosphate + 1-(5'-Phosphoribosyl)-5-amino-4-(N-succinocarboxamide)-imidazole (R04591, EC 6.3.2.6). Catalysed by phosphoribosylaminoimidazole-succinocarboxamide synthase: I6G82_10340, I6G82_22405.
Step 9: 1-(5'-Phosphoribosyl)-5-amino-4-(N-succinocarboxamide)-imidazole <=> 1-(5'-Phosphoribosyl)-5-amino-4-imidazolecarboxamide. 1-(5'-Phosphoribosyl)-5-amino-4-(N-succinocarboxamide)-imidazole <=> Fumarate + 1-(5'-Phosphoribosyl)-5-amino-4-imidazolecarboxamide (R04559, EC 4.3.2.2). Catalysed by adenylosuccinate lyase: I6G82_03800, purB (I6G82_22400).
Step 10: 1-(5'-Phosphoribosyl)-5-amino-4-imidazolecarboxamide <=> 1-(5'-Phosphoribosyl)-5-formamido-4-imidazolecarboxamide. 10-Formyltetrahydrofolate + 1-(5'-Phosphoribosyl)-5-amino-4-imidazolecarboxamide <=> Tetrahydrofolate + 1-(5'-Phosphoribosyl)-5-formamido-4-imidazolecarboxamide (R04560, EC 2.1.2.3). Catalysed by phosphoribosylaminoimidazolecarboxamide formyltransferase / IMP cyclohydrolase: purH (I6G82_22440).
Step 11: 1-(5'-Phosphoribosyl)-5-formamido-4-imidazolecarboxamide <=> IMP. IMP + H2O <=> 1-(5'-Phosphoribosyl)-5-formamido-4-imidazolecarboxamide (R01127, EC 3.5.4.10). Catalysed by phosphoribosylaminoimidazolecarboxamide formyltransferase / IMP cyclohydrolase: purH.

Histidine biosynthesis, PRPP => histidine (module M00026, complete in this genome)
Step 1: 5-Phospho-alpha-D-ribose 1-diphosphate <=> 1-(5-Phospho-D-ribosyl)-ATP. 1-(5-Phospho-D-ribosyl)-ATP + Diphosphate <=> ATP + 5-Phospho-alpha-D-ribose 1-diphosphate (R01071, EC 2.4.2.17). Catalysed by ATP phosphoribosyltransferase: I6G82_00615; ATP phosphoribosyltransferase regulatory subunit: I6G82_00610.
Step 2: 1-(5-Phospho-D-ribosyl)-ATP <=> Phosphoribosyl-AMP. 1-(5-Phospho-D-ribosyl)-ATP + H2O <=> Phosphoribosyl-AMP + Diphosphate (R04035, EC 3.6.1.31). Catalysed by phosphoribosyl-AMP cyclohydrolase / phosphoribosyl-ATP pyrophosphohydrolase: I6G82_00640.
Step 3: Phosphoribosyl-AMP <=> 5-(5-Phospho-D-ribosylaminoformimino)-1-(5-phosphoribosyl)-imidazole-4-carboxamide. Phosphoribosyl-AMP + H2O <=> 5-(5-Phospho-D-ribosylaminoformimino)-1-(5-phosphoribosyl)-imidazole-4-carboxamide (R04037, EC 3.5.4.19). Catalysed by phosphoribosyl-AMP cyclohydrolase / phosphoribosyl-ATP pyrophosphohydrolase: I6G82_00640.
Step 4: 5-(5-Phospho-D-ribosylaminoformimino)-1-(5-phosphoribosyl)-imidazole-4-carboxamide <=> N-(5'-Phospho-D-1'-ribulosylformimino)-5-amino-1-(5''-phospho-D-ribosyl)-4-imidazolecarboxamide (R04640, EC 5.3.1.16). Catalysed by phosphoribosylformimino-5-aminoimidazole carboxamide ribotide isomerase: hisA (I6G82_04200).
Step 5: N-(5'-Phospho-D-1'-ribulosylformimino)-5-amino-1-(5''-phospho-D-ribosyl)-4-imidazolecarboxamide <=> D-erythro-1-(Imidazol-4-yl)glycerol 3-phosphate. N-(5'-Phospho-D-1'-ribulosylformimino)-5-amino-1-(5''-phospho-D-ribosyl)-4-imidazolecarboxamide + L-Glutamine <=> D-erythro-1-(Imidazol-4-yl)glycerol 3-phosphate + 1-(5'-Phosphoribosyl)-5-amino-4-imidazolecarboxamide + L-Glutamate (R04558, EC 4.3.2.10). Catalysed by imidazole glycerol-phosphate synthase subunit HisF: hisF (I6G82_00635); imidazole glycerol-phosphate synthase subunit HisH: hisH (I6G82_00630).
Step 6: D-erythro-1-(Imidazol-4-yl)glycerol 3-phosphate <=> 3-(Imidazol-4-yl)-2-oxopropyl phosphate. D-erythro-1-(Imidazol-4-yl)glycerol 3-phosphate <=> 3-(Imidazol-4-yl)-2-oxopropyl phosphate + H2O (R03457, EC 4.2.1.19). Catalysed by imidazoleglycerol-phosphate dehydratase: hisB (I6G82_00625).
Step 7: 3-(Imidazol-4-yl)-2-oxopropyl phosphate <=> L-Histidinol phosphate. L-Histidinol phosphate + 2-Oxoglutarate <=> 3-(Imidazol-4-yl)-2-oxopropyl phosphate + L-Glutamate (R03243, EC 2.6.1.9). Catalysed by histidinol-phosphate aminotransferase: I6G82_10975.
Step 8: L-Histidinol phosphate <=> L-Histidinol. L-Histidinol phosphate + H2O <=> L-Histidinol + Orthophosphate (R03013, EC 3.1.3.15). Catalysed by histidinol-phosphatase (PHP family): hisJ (I6G82_02955).
Step 9: L-Histidinol <=> L-Histidinal. L-Histidinol + NAD+ <=> L-Histidinal + NADH + H+ (R03012, EC 1.1.1.23). Catalysed by histidinol dehydrogenase: hisD (I6G82_00620).
Step 10: L-Histidinal <=> L-Histidine. L-Histidinal + H2O + NAD+ <=> L-Histidine + NADH + H+ (R01163, EC 1.1.1.23). Catalysed by histidinol dehydrogenase: hisD.

Methionine biosynthesis, aspartate => homoserine => methionine (module M00017, complete in this genome)
Step 1: L-Aspartate <=> 4-Phospho-L-aspartate. ATP + L-Aspartate <=> ADP + 4-Phospho-L-aspartate (R00480, EC 2.7.2.4). Catalysed by aspartate kinase: I6G82_03415, I6G82_08905.
Step 2: 4-Phospho-L-aspartate <=> L-Aspartate 4-semialdehyde. L-Aspartate 4-semialdehyde + Orthophosphate + NADP+ <=> 4-Phospho-L-aspartate + NADPH + H+ (R02291, EC 1.2.1.11). Catalysed by aspartate-semialdehyde dehydrogenase: I6G82_13040.
Step 3: L-Aspartate 4-semialdehyde <=> L-Homoserine. L-Homoserine + NAD+ <=> L-Aspartate 4-semialdehyde + NADH + H+ (R01773, EC 1.1.1.3). Catalysed by homoserine dehydrogenase: I6G82_16505. Alternatively: L-Homoserine + NADP+ <=> L-Aspartate 4-semialdehyde + NADPH + H+ (R01775, EC 1.1.1.3). Catalysed by homoserine dehydrogenase: I6G82_16505.
